Biosynthesis of type II polyketide products in Listeria monocytogenes SLCC2540
Subsystem of Path2Models BMID000000142577, a genome-scale metabolic model of Listeria monocytogenes SLCC2540. It holds 1 reaction and 1 gene.
The model assigns no subsystems; reactions are grouped by the KEGG pathway of their KEGG reaction, so a group may be only a fragment of its pathway. Arrows are two-way because the pipeline did not curate directions.

1. FMNH2:NAD+ oxidoreductase, EC 1.5.1.-, 1.5.1.29, 1.5.1.39, 1.5.1.41, 1.5.1.42
   2 H(+) + NADH(2-) + flavin mononucleotide <-> FMNH2 + NAD(+)  (intracellular)
   Genes: LMOSLCC2540_2386